423212.4 (emmamglass/PATHGENN): fatty acid beta-oxidation II (peroxisome)
Organism: Legionella pneumophila 2300/99 Alcoy
3 reactions and 6 genes.
The model file names no subsystems; reactions are grouped by the subsystem or pathway that their identifiers have in BiGG, VMH, KEGG or MetaCyc, so a group may be only a fragment of its pathway.
The model names genes by KEGG entries, such as lpc:LPC_1167. These are probably homologs, not this organism's own genes.

- Myristoyl-CoA + O2 → (2E)-Tetradecenoyl-CoA + H2O2 in the cytosol. Acyl-Coa Oxidase (EC 1.3.3.6), encoded by lpc:LPC_1167 or lpc:LPC_2492 or dgi:Desgi_4674 or lpc:LPC_0372.
- Palmitoyl-CoA + O2 → (2E)-Hexadecenoyl-CoA + H2O2 in the cytosol. Acyl-Coa Oxidase (EC 1.3.3.6), encoded by lpc:LPC_1167 or lpc:LPC_2492 or dgi:Desgi_4674 or lpc:LPC_0372.
- Hexanoyl-CoA + O2 → (2E)-Hexenoyl-CoA + H2O2 in the cytosol. Acyl-Coa Oxidase (EC 1.3.3.6), encoded by lpc:LPC_1167 or lpc:LPC_2492 or dgi:Desgi_4674 or lpc:LPC_0372 or fnu:FN1424 or lpp:lpp0931.

Genes: lpc:LPC_1167, lpc:LPC_2492, dgi:Desgi_4674, lpc:LPC_0372, fnu:FN1424, lpp:lpp0931